One subsystem of AGORA2 Escherichia coli O26 H11 str CVM10030, a genome-scale metabolic model of Escherichia coli O26 H11 str CVM10030, version 2.01: 1136 reactions (part 4 of 6).

reaction | equation | compartment | EC | gene rule | PMID
Glycyl-L-aspartate diffusion extracellular to periplasm | Glycyl-L-aspartate [extracellular space] <-> Glycyl-L-aspartate [periplasm] | several | - | - | -
Glycyl-L-aspartate transport via ABC system, periplasmatic | ATP [cytosol] + Glycyl-L-aspartate [periplasm] + H2O [cytosol] -> ADP [cytosol] + Glycyl-L-aspartate [cytosol] + H+ [cytosol] + phosphate [cytosol] | several | - | - | -
glycine betaine diffusion extracellular to periplasm | glycine betaine [extracellular space] <-> glycine betaine [periplasm] | several | - | - | -
Glycine betaine transport via ABC system, periplasmatic | ATP [cytosol] + glycine betaine [periplasm] + H2O [cytosol] -> ADP [cytosol] + glycine betaine [cytosol] + H+ [cytosol] + phosphate [cytosol] | several | - | - | -
Glycine betaine transport via proton symport, reversible, periplasmatic | glycine betaine [periplasm] + H+ [periplasm] <-> glycine betaine [cytosol] + H+ [cytosol] | several | - | - | -
Glycerol 3-phosphate diffusion extracellular to periplasm | Glycerol 3-phosphate [extracellular space] <-> Glycerol 3-phosphate [periplasm] | several | - | - | -
sn-Glycerol 3-phosphate transport via ABC system, periplasmatic | ATP [cytosol] + Glycerol 3-phosphate [periplasm] + H2O [cytosol] -> ADP [cytosol] + Glycerol 3-phosphate [cytosol] + H+ [cytosol] + phosphate [cytosol] | several | 3.6.3.20 | - | -
glycerol-3-phosphate transport in via proton symport irreversible, periplasmatic | Glycerol 3-phosphate [periplasm] + H+ [periplasm] -> Glycerol 3-phosphate [cytosol] + H+ [cytosol] | several | - | - | -
Gly-Cys diffusion extracellular to periplasm | Gly-Cys [extracellular space] <-> Gly-Cys [periplasm] | several | - | - | -
Gly-Cys ABC transporter, periplasmatic | ATP [cytosol] + Gly-Cys [periplasm] + H2O [cytosol] -> ADP [cytosol] + Gly-Cys [cytosol] + H+ [cytosol] + phosphate [cytosol] | several | - | - | -
Glycerol diffusion extracellular to periplasm | Glycerol [extracellular space] <-> Glycerol [periplasm] | several | - | - | -
Glycerol Transport via Channel, periplasmatic | Glycerol [cytosol] <-> Glycerol [periplasm] | several | - | - | -
Glycyl-L-glutamine diffusion extracellular to periplasm | Glycyl-L-glutamine [extracellular space] <-> Glycyl-L-glutamine [periplasm] | several | - | - | -
Glycyl-L-glutamine transport via ABC system, periplasmatic | ATP [cytosol] + Glycyl-L-glutamine [periplasm] + H2O [cytosol] -> ADP [cytosol] + Glycyl-L-glutamine [cytosol] + H+ [cytosol] + phosphate [cytosol] | several | - | - | -
Glycyl-L-glutamate diffusion extracellular to periplasm | Glycyl-L-glutamate [extracellular space] <-> Glycyl-L-glutamate [periplasm] | several | - | - | -
Glycyl-L-glutamate transport via ABC system, periplasmatic | ATP [cytosol] + Glycyl-L-glutamate [periplasm] + H2O [cytosol] -> ADP [cytosol] + Glycyl-L-glutamate [cytosol] + H+ [cytosol] + phosphate [cytosol] | several | - | - | -
Glycylleucine diffusion extracellular to periplasm | Glycylleucine [extracellular space] <-> Glycylleucine [periplasm] | several | - | - | -
Transport of Glycylleucine by the Apical Pept1 Amino Acid Transporters, periplasmatic | Glycylleucine [periplasm] + H+ [periplasm] -> Glycylleucine [cytosol] + H+ [cytosol] | several | - | - | -
Glycyl-L-methionine diffusion extracellular to periplasm | Glycyl-L-methionine [extracellular space] <-> Glycyl-L-methionine [periplasm] | several | - | - | -
Glycyl-L-methionine transport via ABC system, periplasmatic | ATP [cytosol] + Glycyl-L-methionine [periplasm] + H2O [cytosol] -> ADP [cytosol] + Glycyl-L-methionine [cytosol] + H+ [cytosol] + phosphate [cytosol] | several | - | - | -
Glycylphenylalanine diffusion extracellular to periplasm | Glycylphenylalanine [extracellular space] <-> Glycylphenylalanine [periplasm] | several | - | - | -
Glycyl-L-phenylalanine transport via ABC system, periplasmatic | ATP [cytosol] + Glycylphenylalanine [periplasm] + H2O [cytosol] -> ADP [cytosol] + Glycylphenylalanine [cytosol] + H+ [cytosol] + phosphate [cytosol] | several | - | - | -
Glycylproline diffusion extracellular to periplasm | Glycylproline [extracellular space] <-> Glycylproline [periplasm] | several | - | - | -
Glycyl-L-proline transport via ABC system, periplasmatic | ATP [cytosol] + Glycylproline [periplasm] + H2O [cytosol] -> ADP [cytosol] + Glycylproline [cytosol] + H+ [cytosol] + phosphate [cytosol] | several | - | - | -
Glycyl-L-tyrosine diffusion extracellular to periplasm | Glycyl-L-tyrosine [extracellular space] <-> Glycyl-L-tyrosine [periplasm] | several | - | - | -
Glycyl-L-tyrosine transport via ABC system, periplasmatic | ATP [cytosol] + Glycyl-L-tyrosine [periplasm] + H2O [cytosol] -> ADP [cytosol] + Glycyl-L-tyrosine [cytosol] + H+ [cytosol] + phosphate [cytosol] | several | - | - | -
Glycine diffusion extracellular to periplasm | Glycine [extracellular space] <-> Glycine [periplasm] | several | - | - | -
Glycine Reversible Transport via Proton Symport, periplasmatic | Glycine [periplasm] + H+ [periplasm] <-> Glycine [cytosol] + H+ [cytosol] | several | - | - | -
Gemfibrozil 1-O-Beta-Glucuronide diffusion extracellular to periplasm | Gemfibrozil 1-O-Beta-Glucuronide [extracellular space] <-> Gemfibrozil 1-O-Beta-Glucuronide [periplasm] | several | - | - | -
Glucuronate transport in via proton symport Gemfibrozil 1-O-Beta-Glucuronide, periplasmatic | Gemfibrozil 1-O-Beta-Glucuronide [periplasm] + H+ [periplasm] -> Gemfibrozil 1-O-Beta-Glucuronide [cytosol] + H+ [cytosol] | several | - | - | -
M3 Glucuronide diffusion extracellular to periplasm | M3 Glucuronide [extracellular space] <-> M3 Glucuronide [periplasm] | several | - | - | -
Glucuronate transport in via proton symport M3 Glucuronide, periplasmatic | M3 Glucuronide [periplasm] + H+ [periplasm] -> M3 Glucuronide [cytosol] + H+ [cytosol] | several | - | - | -
beta-glucuronidase reaction product export Gemfibrozil M3 (Benzoic Acid Metabolite), periplasmatic | Gemfibrozil M3 (Benzoic Acid Metabolite) [cytosol] -> Gemfibrozil M3 (Benzoic Acid Metabolite) [periplasm] | several | - | - | -
Gemfibrozil M3 (Benzoic Acid Metabolite) diffusion extracellular to periplasm | Gemfibrozil M3 (Benzoic Acid Metabolite) [extracellular space] <-> Gemfibrozil M3 (Benzoic Acid Metabolite) [periplasm] | several | - | - | -
M2 Glucuronide diffusion extracellular to periplasm | M2 Glucuronide [extracellular space] <-> M2 Glucuronide [periplasm] | several | - | - | -
Glucuronate transport in via proton symport M2 Glucuronide, periplasmatic | M2 Glucuronide [periplasm] + H+ [periplasm] -> M2 Glucuronide [cytosol] + H+ [cytosol] | several | - | - | -
beta-glucuronidase reaction product export Gemfibrozil M2 (Benzyl Alcohol Metabolite), periplasmatic | Gemfibrozil M2 (Benzyl Alcohol Metabolite) [cytosol] -> Gemfibrozil M2 (Benzyl Alcohol Metabolite) [periplasm] | several | - | - | -
Gemfibrozil M2 (Benzyl Alcohol Metabolite) diffusion extracellular to periplasm | Gemfibrozil M2 (Benzyl Alcohol Metabolite) [extracellular space] <-> Gemfibrozil M2 (Benzyl Alcohol Metabolite) [periplasm] | several | - | - | -
M1 Glucuronide diffusion extracellular to periplasm | M1 Glucuronide [extracellular space] <-> M1 Glucuronide [periplasm] | several | - | - | -
Glucuronate transport in via proton symport M1 Glucuronide, periplasmatic | M1 Glucuronide [periplasm] + H+ [periplasm] -> M1 Glucuronide [cytosol] + H+ [cytosol] | several | - | - | -
beta-glucuronidase reaction product export Gemfibrozil M1 (4-Ring Hydroxylated Metabolite), periplasmatic | Gemfibrozil M1 (4-Ring Hydroxylated Metabolite) [cytosol] -> Gemfibrozil M1 (4-Ring Hydroxylated Metabolite) [periplasm] | several | - | - | -
Gemfibrozil M1 (4-Ring Hydroxylated Metabolite) diffusion extracellular to periplasm | Gemfibrozil M1 (4-Ring Hydroxylated Metabolite) [extracellular space] <-> Gemfibrozil M1 (4-Ring Hydroxylated Metabolite) [periplasm] | several | - | - | -
beta-glucuronidase reaction product export Gemfibrozil, periplasmatic | Gemfibrozil [cytosol] -> Gemfibrozil [periplasm] | several | - | - | -
Gemfibrozil diffusion extracellular to periplasm | Gemfibrozil [extracellular space] <-> Gemfibrozil [periplasm] | several | - | - | -
Guanosine diffusion extracellular to periplasm | Guanosine [extracellular space] <-> Guanosine [periplasm] | several | - | - | -
Guanosine Transport in via Proton Symport Reversible, periplasmatic | Guanosine [periplasm] + H+ [periplasm] <-> Guanosine [cytosol] + H+ [cytosol] | several | - | - | -
glucuronide-thiomethyl-acetaminophen conjugate diffusion extracellular to periplasm | glucuronide-thiomethyl-acetaminophen conjugate [extracellular space] <-> glucuronide-thiomethyl-acetaminophen conjugate [periplasm] | several | - | - | -
Glucuronate transport in via proton symport glucuronide-thiomethyl-acetaminophen conjugate, periplasmatic | glucuronide-thiomethyl-acetaminophen conjugate [periplasm] + H+ [periplasm] -> glucuronide-thiomethyl-acetaminophen conjugate [cytosol] + H+ [cytosol] | several | - | - | -
Water diffusion extracellular to periplasm | H2O [extracellular space] <-> H2O [periplasm] | several | - | - | -
H2O Transport via Diffusion, periplasmatic | H2O [periplasm] <-> H2O [cytosol] | several | - | - | -
hydrogen transport, periplasmatic | Hydrogen [cytosol] <-> Hydrogen [periplasm] | several | - | - | -
Hydrogen diffusion extracellular to periplasm | Hydrogen [extracellular space] <-> Hydrogen [periplasm] | several | - | - | -
Hexadecanoate (n-C16:0) diffusion extracellular to periplasm | Hexadecanoate (n-C16:0) [extracellular space] <-> Hexadecanoate (n-C16:0) [periplasm] | several | - | - | -
Hexadecanoate transport via proton symport, periplasmatic | H+ [periplasm] + Hexadecanoate (n-C16:0) [periplasm] -> H+ [cytosol] + Hexadecanoate (n-C16:0) [cytosol] | several | - | - | -
hexanesulfonate diffusion extracellular to periplasm | hexanesulfonate [extracellular space] <-> hexanesulfonate [periplasm] | several | - | - | -
hexanesulfonate transport via ABC system, periplasmatic | ATP [cytosol] + H2O [cytosol] + hexanesulfonate [periplasm] -> ADP [cytosol] + H+ [cytosol] + hexanesulfonate [cytosol] + phosphate [cytosol] | several | - | - | -
Mercury (Hg+2) ABC transporter, periplasmatic | ATP [cytosol] + H2O [cytosol] + Hg2+ [cytosol] -> ADP [cytosol] + H+ [cytosol] + Hg2+ [periplasm] + phosphate [cytosol] | several | - | - | -
Hg2+ diffusion extracellular to periplasm | Hg2+ [extracellular space] <-> Hg2+ [periplasm] | several | - | - | -
L-histidine diffusion extracellular to periplasm | L-histidine [extracellular space] <-> L-histidine [periplasm] | several | - | - | -
Transport of L-Histidine by Y+ Transporter, periplasmatic | L-histidine [cytosol] <-> L-histidine [periplasm] | several | - | - | -
L-histidine transport via ABC system, periplasmatic | ATP [cytosol] + H2O [cytosol] + L-histidine [periplasm] -> ADP [cytosol] + H+ [cytosol] + L-histidine [cytosol] + phosphate [cytosol] | several | 3.6.3.21 | - | -
L histidine transport in via proton symport, periplasmatic | H+ [periplasm] + L-histidine [periplasm] -> H+ [cytosol] + L-histidine [cytosol] | several | - | - | -
Hesperetin 3,7-Diglucuronide diffusion extracellular to periplasm | Hesperetin 3,7-Diglucuronide [extracellular space] <-> Hesperetin 3,7-Diglucuronide [periplasm] | several | - | - | -
Glucuronate transport in via proton symport Hesperetin 3 7-Diglucuronide, periplasmatic | H+ [periplasm] + Hesperetin 3,7-Diglucuronide [periplasm] -> H+ [cytosol] + Hesperetin 3,7-Diglucuronide [cytosol] | several | - | - | -
Hesperetin 3-O-Glucuronide 7-Sulfate diffusion extracellular to periplasm | Hesperetin 3-O-Glucuronide 7-Sulfate [extracellular space] <-> Hesperetin 3-O-Glucuronide 7-Sulfate [periplasm] | several | - | - | -
Glucuronate transport in via proton symport Hesperetin 3-O-Glucuronide 7-Sulfate, periplasmatic | H+ [periplasm] + Hesperetin 3-O-Glucuronide 7-Sulfate [periplasm] -> H+ [cytosol] + Hesperetin 3-O-Glucuronide 7-Sulfate [cytosol] | several | - | - | -
Hesperetin 3-O-Glucuronide (Aglycone Of Hesperidin) diffusion extracellular to periplasm | Hesperetin 3-O-Glucuronide (Aglycone Of Hesperidin) [extracellular space] <-> Hesperetin 3-O-Glucuronide (Aglycone Of Hesperidin) [periplasm] | several | - | - | -
Glucuronate transport in via proton symport Hesperetin 3-O-Glucuronide (Aglycone Of Hesperidin), periplasmatic | H+ [periplasm] + Hesperetin 3-O-Glucuronide (Aglycone Of Hesperidin) [periplasm] -> H+ [cytosol] + Hesperetin 3-O-Glucuronide (Aglycone Of Hesperidin) [cytosol] | several | - | - | -
beta-glucuronidase reaction product export Hesperetin 3-O-Glucuronide (Aglycone Of Hesperidin), periplasmatic | Hesperetin 3-O-Glucuronide (Aglycone Of Hesperidin) [cytosol] -> Hesperetin 3-O-Glucuronide (Aglycone Of Hesperidin) [periplasm] | several | - | - | -
beta-glucuronidase reaction product export Hesperetin 3-O-Sulfate, periplasmatic | Hesperetin 3-O-Sulfate [cytosol] -> Hesperetin 3-O-Sulfate [periplasm] | several | - | - | -
Hesperetin 3-O-Sulfate diffusion extracellular to periplasm | Hesperetin 3-O-Sulfate [extracellular space] <-> Hesperetin 3-O-Sulfate [periplasm] | several | - | - | -
Hesperetin 7-O-Glucuronide 3-Sulfate diffusion extracellular to periplasm | Hesperetin 7-O-Glucuronide 3-Sulfate [extracellular space] <-> Hesperetin 7-O-Glucuronide 3-Sulfate [periplasm] | several | - | - | -
Glucuronate transport in via proton symport Hesperetin 7-O-Glucuronide 3-Sulfate, periplasmatic | H+ [periplasm] + Hesperetin 7-O-Glucuronide 3-Sulfate [periplasm] -> H+ [cytosol] + Hesperetin 7-O-Glucuronide 3-Sulfate [cytosol] | several | - | - | -
Hesperetin 7-O-Glucuronide (Aglycone Of Hesperidin) diffusion extracellular to periplasm | Hesperetin 7-O-Glucuronide (Aglycone Of Hesperidin) [extracellular space] <-> Hesperetin 7-O-Glucuronide (Aglycone Of Hesperidin) [periplasm] | several | - | - | -
Glucuronate transport in via proton symport Hesperetin 7-O-Glucuronide (Aglycone Of Hesperidin), periplasmatic | H+ [periplasm] + Hesperetin 7-O-Glucuronide (Aglycone Of Hesperidin) [periplasm] -> H+ [cytosol] + Hesperetin 7-O-Glucuronide (Aglycone Of Hesperidin) [cytosol] | several | - | - | -
beta-glucuronidase reaction product export Hesperetin 7-O-Glucuronide (Aglycone Of Hesperidin), periplasmatic | Hesperetin 7-O-Glucuronide (Aglycone Of Hesperidin) [cytosol] -> Hesperetin 7-O-Glucuronide (Aglycone Of Hesperidin) [periplasm] | several | - | - | -
beta-glucuronidase reaction product export Hesperetin 7-O-Sulfate, periplasmatic | Hesperetin 7-O-Sulfate [cytosol] -> Hesperetin 7-O-Sulfate [periplasm] | several | - | - | -
Hesperetin 7-O-Sulfate diffusion extracellular to periplasm | Hesperetin 7-O-Sulfate [extracellular space] <-> Hesperetin 7-O-Sulfate [periplasm] | several | - | - | -
beta-glucuronidase reaction product export Hesperetin, periplasmatic | Hesperetin [cytosol] -> Hesperetin [periplasm] | several | - | - | -
Hesperetin diffusion extracellular to periplasm | Hesperetin [extracellular space] <-> Hesperetin [periplasm] | several | - | - | -
Hypoxanthine diffusion extracellular to periplasm | Hypoxanthine [extracellular space] <-> Hypoxanthine [periplasm] | several | - | - | -
Hypoxanthine transport irreversible, periplasmatic | Hypoxanthine [periplasm] -> Hypoxanthine [cytosol] | several | - | - | -
proton diffusion extracellular to periplasm | H+ [extracellular space] <-> H+ [periplasm] | several | - | - | -
ibuprofen acyl glucuronide diffusion extracellular to periplasm | ibuprofen acyl glucuronide [extracellular space] <-> ibuprofen acyl glucuronide [periplasm] | several | - | - | -
Glucuronate transport in via proton symport ibuprofen acyl glucuronide, periplasmatic | H+ [periplasm] + ibuprofen acyl glucuronide [periplasm] -> H+ [cytosol] + ibuprofen acyl glucuronide [cytosol] | several | - | - | -
beta-glucuronidase reaction product export ibuprofen-S, periplasmatic | ibuprofen-S [cytosol] -> ibuprofen-S [periplasm] | several | - | - | -
ibuprofen-S diffusion extracellular to periplasm | ibuprofen-S [extracellular space] <-> ibuprofen-S [periplasm] | several | - | - | -
L-Idonate diffusion extracellular to periplasm | L-Idonate [extracellular space] <-> L-Idonate [periplasm] | several | - | - | -
L-idonate transport via proton symport, reversible, periplasmatic | H+ [periplasm] + L-Idonate [periplasm] <-> H+ [cytosol] + L-Idonate [cytosol] | several | 3.6.3 | - | -
L-isoleucine diffusion extracellular to periplasm | L-isoleucine [extracellular space] <-> L-isoleucine [periplasm] | several | - | - | -
L-isoleucine transport via ABC system, periplasmatic | ATP [cytosol] + H2O [cytosol] + L-isoleucine [periplasm] -> ADP [cytosol] + H+ [cytosol] + L-isoleucine [cytosol] + phosphate [cytosol] | several | - | - | -
L-isoleucine reversible transport via proton symport, periplasmatic | H+ [periplasm] + L-isoleucine [periplasm] <-> H+ [cytosol] + L-isoleucine [cytosol] | several | - | - | -
Indomethacin Glucuronide diffusion extracellular to periplasm | Indomethacin Glucuronide [extracellular space] <-> Indomethacin Glucuronide [periplasm] | several | - | - | -
Glucuronate transport in via proton symport Indomethacin Glucuronide, periplasmatic | H+ [periplasm] + Indomethacin Glucuronide [periplasm] -> H+ [cytosol] + Indomethacin Glucuronide [cytosol] | several | - | - | -
beta-glucuronidase reaction product export Indomethacin, periplasmatic | Indomethacin [cytosol] -> Indomethacin [periplasm] | several | - | - | -
Indomethacin diffusion extracellular to periplasm | Indomethacin [extracellular space] <-> Indomethacin [periplasm] | several | - | - | -
indole-3-acetate diffusion extracellular to periplasm | indole-3-acetate [extracellular space] <-> indole-3-acetate [periplasm] | several | - | - | -
Indole-3-acetate transport in via proton symport reversible, periplasmatic | H+ [periplasm] + indole-3-acetate [periplasm] <-> H+ [cytosol] + indole-3-acetate [cytosol] | several | - | - | -
Indole diffusion extracellular to periplasm | Indole [extracellular space] <-> Indole [periplasm] | several | - | - | -
Indole transport via proton symport, reversible, periplasmatic | H+ [periplasm] + Indole [periplasm] <-> H+ [cytosol] + Indole [cytosol] | several | - | - | -
Inosine diffusion extracellular to periplasm | Inosine [extracellular space] <-> Inosine [periplasm] | several | - | - | -
Inosine Transport in via Proton Symport, Reversible, periplasmatic | H+ [periplasm] + Inosine [periplasm] <-> H+ [cytosol] + Inosine [cytosol] | several | - | - | -
Indanyl Glucuronide M1 diffusion extracellular to periplasm | Indanyl Glucuronide M1 [extracellular space] <-> Indanyl Glucuronide M1 [periplasm] | several | - | - | -
Glucuronate transport in via proton symport Indanyl Glucuronide M1, periplasmatic | H+ [periplasm] + Indanyl Glucuronide M1 [periplasm] -> H+ [cytosol] + Indanyl Glucuronide M1 [cytosol] | several | - | - | -
beta-glucuronidase reaction product export Indinavir, periplasmatic | Indinavir [cytosol] -> Indinavir [periplasm] | several | - | - | -
Indinavir diffusion extracellular to periplasm | Indinavir [extracellular space] <-> Indinavir [periplasm] | several | - | - | -
Isethionic acid diffusion extracellular to periplasm | Isethionic acid [extracellular space] <-> Isethionic acid [periplasm] | several | - | - | -
isethionate transport via ABC system, periplasmatic | ATP [cytosol] + H2O [cytosol] + Isethionic acid [periplasm] -> ADP [cytosol] + H+ [cytosol] + Isethionic acid [cytosol] + phosphate [cytosol] | several | - | - | -
Isosorbide 5-Mononitrate 2-Beta-D-Glucuronide diffusion extracellular to periplasm | Isosorbide 5-Mononitrate 2-Beta-D-Glucuronide [extracellular space] <-> Isosorbide 5-Mononitrate 2-Beta-D-Glucuronide [periplasm] | several | - | - | -
Glucuronate transport in via proton symport Isosorbide 5-Mononitrate 2-Beta-D-Glucuronide, periplasmatic | H+ [periplasm] + Isosorbide 5-Mononitrate 2-Beta-D-Glucuronide [periplasm] -> H+ [cytosol] + Isosorbide 5-Mononitrate 2-Beta-D-Glucuronide [cytosol] | several | - | - | -
beta-glucuronidase reaction product export Isosorbide 5-Mononitrate, periplasmatic | Isosorbide 5-Mononitrate [cytosol] -> Isosorbide 5-Mononitrate [periplasm] | several | - | - | -
Isosorbide 5-Mononitrate  diffusion extracellular to periplasm | Isosorbide 5-Mononitrate [extracellular space] <-> Isosorbide 5-Mononitrate [periplasm] | several | - | - | -
Ketoprofen Glucuronide diffusion extracellular to periplasm | Ketoprofen Glucuronide [extracellular space] <-> Ketoprofen Glucuronide [periplasm] | several | - | - | -
Glucuronate transport in via proton symport Ketoprofen Glucuronide, periplasmatic | H+ [periplasm] + Ketoprofen Glucuronide [periplasm] -> H+ [cytosol] + Ketoprofen Glucuronide [cytosol] | several | - | - | -
beta-glucuronidase reaction product export Ketoprofen (2-(3-Benzoylphenyl)Propionic Acid), periplasmatic | Ketoprofen (2-(3-Benzoylphenyl)Propionic Acid) [cytosol] -> Ketoprofen (2-(3-Benzoylphenyl)Propionic Acid) [periplasm] | several | - | - | -
Ketoprofen (2-(3-Benzoylphenyl)Propionic Acid) diffusion extracellular to periplasm | Ketoprofen (2-(3-Benzoylphenyl)Propionic Acid) [extracellular space] <-> Ketoprofen (2-(3-Benzoylphenyl)Propionic Acid) [periplasm] | several | - | - | -
potassium diffusion extracellular to periplasm | potassium [extracellular space] <-> potassium [periplasm] | several | - | - | -
potassium transport via uniport reversible (facilitated diffusion), periplasmatic | potassium [periplasm] <-> potassium [cytosol] | several | - | - | -
potassium proton antiporter irreversible, periplasmatic | H+ [periplasm] + potassium [cytosol] -> H+ [cytosol] + potassium [periplasm] | several | - | - | -
Lactulose diffusion extracellular to periplasm | Lactulose [extracellular space] <-> Lactulose [periplasm] | several | - | - | -
Lactulose transport via proton symport, periplasmatic | H+ [periplasm] + Lactulose [periplasm] <-> H+ [cytosol] + Lactulose [cytosol] | several | - | - | -
D-lactate diffusion extracellular to periplasm | D-lactate [extracellular space] <-> D-lactate [periplasm] | several | - | - | -
D-Lactate Transport via Proton Symport, periplasmatic | H+ [periplasm] + D-lactate [periplasm] <-> H+ [cytosol] + D-lactate [cytosol] | several | - | - | -
L-lactate diffusion extracellular to periplasm | L-lactate [extracellular space] <-> L-lactate [periplasm] | several | - | - | -
L-Lactate Reversible Transport via Proton Symport, periplasmatic | H+ [periplasm] + L-lactate [periplasm] <-> H+ [cytosol] + L-lactate [cytosol] | several | - | - | -
Lactose diffusion extracellular to periplasm | Lactose [extracellular space] <-> Lactose [periplasm] | several | - | - | -
lactose transport via ABC system (import), periplasmatic | ATP [cytosol] + H2O [cytosol] + Lactose [periplasm] -> ADP [cytosol] + H+ [cytosol] + Lactose [cytosol] + phosphate [cytosol] | several | - | - | -
Lactose transport via proton symport, periplasmatic | H+ [periplasm] + Lactose [periplasm] <-> H+ [cytosol] + Lactose [cytosol] | several | - | - | -
L-cysteate(1-) diffusion extracellular to periplasm | L-cysteate(1-) [extracellular space] <-> L-cysteate(1-) [periplasm] | several | - | - | -
L-cysteate transport via ABC system, periplasmatic | L-cysteate(1-) [periplasm] + ATP [cytosol] + H2O [cytosol] -> L-cysteate(1-) [cytosol] + ADP [cytosol] + H+ [cytosol] + phosphate [cytosol] | several | - | - | -
L-leucine diffusion extracellular to periplasm | L-leucine [extracellular space] <-> L-leucine [periplasm] | several | - | - | -
L-leucine transport via ABC system, periplasmatic | ATP [cytosol] + H2O [cytosol] + L-leucine [periplasm] -> ADP [cytosol] + H+ [cytosol] + L-leucine [cytosol] + phosphate [cytosol] | several | - | - | -
L-leucine reversible transport via proton symport, periplasmatic | H+ [periplasm] + L-leucine [periplasm] <-> H+ [cytosol] + L-leucine [cytosol] | several | - | - | -
beta-glucuronidase reaction product export Losartan-E3174/ losartan-M6, periplasmatic | Losartan-E3174/ losartan-M6 [cytosol] -> Losartan-E3174/ losartan-M6 [periplasm] | several | - | - | -
Losartan-E3174/ losartan-M6 diffusion extracellular to periplasm | Losartan-E3174/ losartan-M6 [extracellular space] <-> Losartan-E3174/ losartan-M6 [periplasm] | several | - | - | -
Losartan-N1-glucuronide diffusion extracellular to periplasm | Losartan-N1-glucuronide [extracellular space] <-> Losartan-N1-glucuronide [periplasm] | several | - | - | -
Glucuronate transport in via proton symport Losartan-N1-glucuronide, periplasmatic | H+ [periplasm] + Losartan-N1-glucuronide [periplasm] -> H+ [cytosol] + Losartan-N1-glucuronide [cytosol] | several | - | - | -
Losartan-M4 (glucuronide derivative) diffusion extracellular to periplasm | Losartan-M4 (glucuronide derivative) [extracellular space] <-> Losartan-M4 (glucuronide derivative) [periplasm] | several | - | - | -
Glucuronate transport in via proton symport Losartan-M4 (glucuronide derivative), periplasmatic | H+ [periplasm] + Losartan-M4 (glucuronide derivative) [periplasm] -> H+ [cytosol] + Losartan-M4 (glucuronide derivative) [cytosol] | several | - | - | -
Losartan-N2-glucuronide / Losartan-M7 diffusion extracellular to periplasm | Losartan-N2-glucuronide / Losartan-M7 [extracellular space] <-> Losartan-N2-glucuronide / Losartan-M7 [periplasm] | several | - | - | -
Glucuronate transport in via proton symport Losartan-N2-glucuronide / Losartan-M7, periplasmatic | H+ [periplasm] + Losartan-N2-glucuronide / Losartan-M7 [periplasm] -> H+ [cytosol] + Losartan-N2-glucuronide / Losartan-M7 [cytosol] | several | - | - | -
beta-glucuronidase reaction product export Losartan, periplasmatic | Losartan [cytosol] -> Losartan [periplasm] | several | - | - | -
Losartan diffusion extracellular to periplasm | Losartan [extracellular space] <-> Losartan [periplasm] | several | - | - | -
Maltohexaose diffusion extracellular to periplasm | Maltohexaose [extracellular space] <-> Maltohexaose [periplasm] | several | - | - | -
maltohexaose transport via ABC system, periplasmatic | ATP [cytosol] + H2O [cytosol] + Maltohexaose [periplasm] -> ADP [cytosol] + H+ [cytosol] + Maltohexaose [cytosol] + phosphate [cytosol] | several | - | - | -
maltotriose diffusion extracellular to periplasm | maltotriose [extracellular space] <-> maltotriose [periplasm] | several | - | - | -
Maltotriose transport via ABC system, periplasmatic | ATP [cytosol] + H2O [cytosol] + maltotriose [periplasm] -> ADP [cytosol] + H+ [cytosol] + maltotriose [cytosol] + phosphate [cytosol] | several | 3.6.3 | - | -
Maltose diffusion extracellular to periplasm | Maltose [extracellular space] <-> Maltose [periplasm] | several | - | - | -
maltose transport via ABC system, periplasmatic | ATP [cytosol] + H2O [cytosol] + Maltose [periplasm] -> ADP [cytosol] + H+ [cytosol] + Maltose [cytosol] + phosphate [cytosol] | several | 3.6.3.19 | - | -
maltose transport via PEP:Pyr PTS, periplasmatic | Maltose [periplasm] + Phosphoenolpyruvate [cytosol] -> Maltose 6-phosphate [cytosol] + Pyruvate [cytosol] | several | - | - | -
(S)-malate(2-) diffusion extracellular to periplasm | L-malate [extracellular space] <-> L-malate [periplasm] | several | - | - | -
Malate transport via proton symport (2 H), periplasmatic | 2 H+ [periplasm] + L-malate [periplasm] -> 2 H+ [cytosol] + L-malate [cytosol] | several | - | - | -
D-Mannose 6-phosphate diffusion extracellular to periplasm | D-Mannose 6-phosphate [extracellular space] <-> D-Mannose 6-phosphate [periplasm] | several | - | - | -
Mannose-6-phosphate transport via phosphate antiport, periplasmatic | D-Mannose 6-phosphate [periplasm] + 2 phosphate [cytosol] -> D-Mannose 6-phosphate [cytosol] + 2 phosphate [periplasm] | several | - | - | -
mannotriose (beta-1,4) diffusion extracellular to periplasm | mannotriose (beta-1,4) [extracellular space] <-> mannotriose (beta-1,4) [periplasm] | several | - | - | -
mannotriose transport via ABC transporter, periplasmatic | ATP [cytosol] + H2O [cytosol] + mannotriose (beta-1,4) [periplasm] -> ADP [cytosol] + H+ [cytosol] + mannotriose (beta-1,4) [cytosol] + phosphate [cytosol] | several | - | - | -
D-Mannose diffusion extracellular to periplasm | D-Mannose [extracellular space] <-> D-Mannose [periplasm] | several | - | - | -
mannose transport via ABC transporter, periplasmatic | ATP [cytosol] + H2O [cytosol] + D-Mannose [periplasm] -> ADP [cytosol] + H+ [cytosol] + D-Mannose [cytosol] + phosphate [cytosol] | several | - | - | -
D-mannose transport via PEP:Pyr PTS, periplasmatic | D-Mannose [periplasm] + Phosphoenolpyruvate [cytosol] -> D-Mannose 6-phosphate [cytosol] + Pyruvate [cytosol] | several | - | - | -
Midazolam-Glucuronide diffusion extracellular to periplasm | Midazolam-Glucuronide [extracellular space] <-> Midazolam-Glucuronide [periplasm] | several | - | - | -
Glucuronate transport in via proton symport Midazolam-glucuronide, periplasmatic | H+ [periplasm] + Midazolam-Glucuronide [periplasm] -> H+ [cytosol] + Midazolam-Glucuronide [cytosol] | several | - | - | -
Midazolam Glucuronide diffusion extracellular to periplasm | Midazolam Glucuronide [extracellular space] <-> Midazolam Glucuronide [periplasm] | several | - | - | -
Glucuronate transport in via proton symport Midazolam Glucuronide, periplasmatic | H+ [periplasm] + Midazolam Glucuronide [periplasm] -> H+ [cytosol] + Midazolam Glucuronide [cytosol] | several | - | - | -
beta-glucuronidase reaction product export Midazolam, periplasmatic | Midazolam [cytosol] -> Midazolam [periplasm] | several | - | - | -
Midazolam diffusion extracellular to periplasm | Midazolam [extracellular space] <-> Midazolam [periplasm] | several | - | - | -
Melibiose diffusion extracellular to periplasm | Melibiose [extracellular space] <-> Melibiose [periplasm] | several | - | - | -
Melibiose transport in via symport, reversible, periplasmatic | H+ [periplasm] + Melibiose [periplasm] <-> H+ [cytosol] + Melibiose [cytosol] | several | - | - | -
methanol diffusion extracellular to periplasm | methanol [extracellular space] <-> methanol [periplasm] | several | - | - | -
Methanol Diffusion, periplasmatic | methanol [periplasm] <-> methanol [cytosol] | several | - | - | -
L-methionyl-L-alanine diffusion extracellular to periplasm | L-methionyl-L-alanine [extracellular space] <-> L-methionyl-L-alanine [periplasm] | several | - | - | -
L-methionyl-L-alanine transport via ABC system, periplasmatic | ATP [cytosol] + H2O [cytosol] + L-methionyl-L-alanine [periplasm] -> ADP [cytosol] + H+ [cytosol] + L-methionyl-L-alanine [cytosol] + phosphate [cytosol] | several | - | - | -
L-methionine-R-sulfoxide diffusion extracellular to periplasm | L-methionine-R-sulfoxide [extracellular space] <-> L-methionine-R-sulfoxide [periplasm] | several | - | - | -
L-methionine R-oxide transport via ABC system, periplasmatic | ATP [cytosol] + H2O [cytosol] + L-methionine-R-sulfoxide [periplasm] -> ADP [cytosol] + H+ [cytosol] + L-methionine-R-sulfoxide [cytosol] + phosphate [cytosol] | several | - | - | -
L-Methionine Sulfoxide diffusion extracellular to periplasm | L-Methionine Sulfoxide [extracellular space] <-> L-Methionine Sulfoxide [periplasm] | several | - | - | -
L-methionine S-oxide transport via ABC system, periplasmatic | ATP [cytosol] + H2O [cytosol] + L-Methionine Sulfoxide [periplasm] -> ADP [cytosol] + H+ [cytosol] + L-Methionine Sulfoxide [cytosol] + phosphate [cytosol] | several | - | - | -
D-Methionine diffusion extracellular to periplasm | D-Methionine [extracellular space] <-> D-Methionine [periplasm] | several | - | - | -
D-methionine transport via ABC system, periplasmatic | ATP [cytosol] + H2O [cytosol] + D-Methionine [periplasm] -> ADP [cytosol] + H+ [cytosol] + D-Methionine [cytosol] + phosphate [cytosol] | several | - | - | -
L-methionine diffusion extracellular to periplasm | L-methionine [extracellular space] <-> L-methionine [periplasm] | several | - | - | -
L-methionine transport via ABC system, periplasmatic | ATP [cytosol] + H2O [cytosol] + L-methionine [periplasm] -> ADP [cytosol] + H+ [cytosol] + L-methionine [cytosol] + phosphate [cytosol] | several | - | - | -
magnesium diffusion extracellular to periplasm | magnesium [extracellular space] <-> magnesium [periplasm] | several | - | - | -
magnesium transport via ABC system, periplasmatic | ATP [cytosol] + H2O [cytosol] + magnesium [periplasm] -> ADP [cytosol] + H+ [cytosol] + magnesium [cytosol] + phosphate [cytosol] | several | - | - | -
magnesium transport in/out via permease (no H+), periplasmatic | magnesium [cytosol] <-> magnesium [periplasm] | several | - | - | -
Misonidazole Glucuronide diffusion extracellular to periplasm | Misonidazole Glucuronide [extracellular space] <-> Misonidazole Glucuronide [periplasm] | several | - | - | -
Glucuronate transport in via proton symport Misonidazole Glucuronide, periplasmatic | H+ [periplasm] + Misonidazole Glucuronide [periplasm] -> H+ [cytosol] + Misonidazole Glucuronide [cytosol] | several | - | - | -
beta-glucuronidase reaction product export Misonidazole, periplasmatic | Misonidazole [cytosol] -> Misonidazole [periplasm] | several | - | - | -
Misonidazole diffusion extracellular to periplasm | Misonidazole [extracellular space] <-> Misonidazole [periplasm] | several | - | - | -
Menaquinone Secretion/ Uptake (Menaquinone 8), periplasmatic | Menaquinone 8 [cytosol] <-> Menaquinone 8 [periplasm] | several | - | - | -
Menaquinone 8 diffusion extracellular to periplasm | Menaquinone 8 [extracellular space] <-> Menaquinone 8 [periplasm] | several | - | - | -
Mn2+ diffusion extracellular to periplasm | Mn2+ [extracellular space] <-> Mn2+ [periplasm] | several | - | - | -
manganese transport in via proton symport, periplasmatic | H+ [periplasm] + Mn2+ [periplasm] -> H+ [cytosol] + Mn2+ [cytosol] | several | - | - | -
D-Mannitol diffusion extracellular to periplasm | D-Mannitol [extracellular space] <-> D-Mannitol [periplasm] | several | - | - | -
mannitol transport via PEP:Pyr PTS, periplasmatic | D-Mannitol [periplasm] + Phosphoenolpyruvate [cytosol] -> D-Mannitol 1-phosphate [cytosol] + Pyruvate [cytosol] | several | - | - | -

Subsystem: Transport, periplasmatic